Sulfur metabolism - Lacticaseibacillus rhamnosus LOCK900
KEGG pathway lro00920
Organism: Lacticaseibacillus rhamnosus LOCK900 (Prokaryotes > Bacteria > Bacilli > Lacticaseibacillus)
Derived from the reference map by orthology, which does not show that the pathway is active here.
Class: Metabolism > Energy metabolism

Cysteine biosynthesis, serine => cysteine (module M00021, complete in this genome)
(1) L-Serine => O-Acetyl-L-serine. L-Serine + Acetyl-CoA <=> O-Acetyl-L-serine + CoA (R00586, EC 2.3.1.30). Catalysed by serine O-acetyltransferase: LOCK900_0521.
(2) O-Acetyl-L-serine + Hydrogen sulfide => L-Cysteine. O-Acetyl-L-serine + Hydrogen sulfide <=> L-Cysteine + Acetate (R00897, EC 2.5.1.47). Catalysed by cysteine synthase: LOCK900_0522.

Further reactions
3'-Phosphoadenylyl sulfate => Adenylyl sulfate. 3'-Phosphoadenylyl sulfate + H2O <=> Adenylyl sulfate + Orthophosphate (R00508, EC 3.1.3.7). Catalysed by bifunctional oligoribonuclease and PAP phosphatase NrnA: LOCK900_0708, LOCK900_2771.

Other genes on the map
LOCK900_0157: Substrate-binding region of ABC-type glycine betaine transport system [K15551]
LOCK900_0158: Taurine transport system permease protein tauC [K15552]
LOCK900_0156: ABC transporter ATP-binding protein [K10831; EC 7.6.2.7]
LOCK900_2415: ABC-type nitrate/sulfonate/bicarbonate transport systems, periplasmic component [K15553]
LOCK900_2419: Alkanesulfonates transport system permease protein [K15554]
LOCK900_2418: Alkanesulfonates ABC transporter ATP-binding protein / Sulfonate ABC transporter, ATP-binding subunit 30SB [K15555; EC 7.6.2.14]

Modules complete in this genome
Cysteine biosynthesis, serine => cysteine (M00021)
